Viral life cycle - HIV-1 - Escherichia coli O103:H2 12009 (EHEC)
KEGG pathway eoh03250
Organism: Escherichia coli O103:H2 12009 (EHEC) (Prokaryotes > Bacteria > Enterobacteria > Escherichia)
The steps and any description are KEGG's general ones. This genome's genes are matched to them by orthology.
Class: Genetic Information Processing > Information processing in viruses

[Genes]
* ppiA (ECO103_4082): peptidyl-prolyl cis-trans isomerase A [K03767; EC 5.2.1.8]
